Transport in an organism or community that the file does not name
Subsystem of SRR9275558.asm1 (Gibbons-Lab/2021_microbiome_course_data), a genome-scale metabolic model of an organism or community that the file does not name. It holds 162 reactions and 104 genes.
The model file names no subsystems; reactions are grouped by the subsystem or pathway that their identifiers have in BiGG, VMH, KEGG or MetaCyc, so a group may be only a fragment of its pathway.

- 2-Phosphoglycolate [extracellular space] + H+ [extracellular space] <-> 2-Phosphoglycolate [cytosol] + H+ [cytosol]. 2 Phosphoglycolate transport inout via proton symport, no gene assigned.
- 3 methylbutanoic acid [cytosol] + H+ [cytosol] <-> 3 methylbutanoic acid [extracellular space] + H+ [extracellular space]. 3 methylbutanoic acid transport H symport, no gene assigned.
- 4-Hydroxy-benzyl alcohol [extracellular space] <-> 4-Hydroxy-benzyl alcohol [cytosol]. MNXR68734, no gene assigned.
- Trans 4 Hydroxy L proline [extracellular space] <-> Trans 4 Hydroxy L proline [cytosol]. Trans-4-Hydroxy-L-proline transport (transport mechanism unknown - evidence from biolog data), no gene assigned.
- Acetoacetate [extracellular space] <-> Acetoacetate [cytosol]. Acetoacetate transport (transport mechanism unknown - evidence from biolog data), no gene assigned.
- N-Acetyl-D-glucosamine [extracellular space] + Phosphoenolpyruvate [cytosol] -> N-Acetyl-D-glucosamine 6-phosphate [cytosol] + Pyruvate [cytosol]. N-Acetyl-D-glucosamine transport via PEP:Pyr PTS, encoded by k141_14_30 or k141_34_137 or (k141_14_30 and k141_34_137).
- D-Galactose [extracellular space] + Phosphoenolpyruvate [cytosol] <-> D-Galactose 6-phosphate [cytosol] + Pyruvate [cytosol]. Galactose transport via PTS, encoded by k141_34_137.
- L-Alanine [extracellular space] + ATP [cytosol] + H2O [cytosol] -> ADP [cytosol] + L-Alanine [cytosol] + H+ [cytosol] + Phosphate [cytosol]. L-alanine transport via ABC system, encoded by k141_38_125 or k141_38_71 or k141_39_65 or k141_43_4 or (k141_14_112 and k141_14_113 and k141_14_114 and k141_14_115).
- Arbutin 6-phosphate [extracellular space] <-> Arbutin 6-phosphate [cytosol]. ARBT6Pt, no gene assigned.
- Arbutin [extracellular space] + Phosphoenolpyruvate [cytosol] -> Arbutin 6-phosphate [cytosol] + Pyruvate [cytosol]. Arbutin transport via PEPPyr PTS, encoded by k141_34_137 or (k141_14_30 and k141_34_137).
- L-Arabinose [extracellular space] + ATP [cytosol] + H2O [cytosol] -> ADP [cytosol] + L-Arabinose [cytosol] + H+ [cytosol] + Phosphate [cytosol]. L-arabinose transport via ABC system (EC 3.6.3.17), encoded by k141_11_13 or (k141_35_49 and k141_39_78 and k141_4_45).
- L-Arabinose [extracellular space] + H+ [extracellular space] -> L-Arabinose [cytosol] + H+ [cytosol]. L-arabinose transport via proton symport, encoded by k141_14_29 or k141_4_44.
- L-Ascorbate [extracellular space] + Phosphoenolpyruvate [cytosol] -> L-ascorbate-6-phosphate [cytosol] + Pyruvate [cytosol]. L-ascorbate transport via PEP:Pyr PTS, encoded by k141_34_137.
- Arsenite [cytosol] <-> Arsenite [extracellular space]. Arsenite transport via diffusion (extracellular to cytoplasm), no gene assigned.
- L-Aspartate [extracellular space] + ATP [cytosol] + H2O [cytosol] -> ADP [cytosol] + L-Aspartate [cytosol] + H+ [cytosol] + Phosphate [cytosol]. L-aspartate transport via ABC system (EC 3.6.3.21), encoded by k141_38_125 or k141_38_71 or k141_39_65 or k141_43_4 or (k141_38_125 and k141_38_71).
- Beta-Alanine [extracellular space] + H+ [extracellular space] -> Beta-Alanine [cytosol] + H+ [cytosol]. Beta Alanine transport in via proton symport, encoded by k141_42_203.
- ATP [cytosol] + Biotin [extracellular space] + H2O [cytosol] -> ADP [cytosol] + Biotin [cytosol] + H+ [cytosol] + Phosphate [cytosol]. Biotin ABC transporter, encoded by k141_38_93.
- Benzaldehyde [cytosol] <-> Benzaldehyde [extracellular space]. Benzaldehyde transport, no gene assigned.
- ATP [cytosol] + Calcium [cytosol] + H2O [cytosol] -> ADP [cytosol] + Calcium [extracellular space] + H+ [cytosol] + Phosphate [cytosol]. Calcium efflux  via ABC system (EC 3.6.3.8), encoded by k141_35_39.
- ATP [cytosol] + Cadmium [cytosol] + H2O [cytosol] -> ADP [cytosol] + Cadmium [extracellular space] + H+ [cytosol] + Phosphate [cytosol]. Cadmium transport out via ABC system (EC 3.6.3.3, 3.6.3.46), encoded by k141_34_10.
- ATP [cytosol] + Cellobiose [extracellular space] + H2O [cytosol] -> ADP [cytosol] + Cellobiose [cytosol] + H+ [cytosol] + Phosphate [cytosol]. Cellobiose transport via ATP transporter, encoded by k141_33_229 and k141_42_43 and k141_5_29.
- ATP [cytosol] + Choline [extracellular space] + H2O [cytosol] -> ADP [cytosol] + Choline [cytosol] + H+ [cytosol] + Phosphate [cytosol]. Choline transport via ABC system, encoded by k141_33_133 and k141_42_132 and k141_42_216.
- ATP [cytosol] + Chsterol c [extracellular space] + H2O [cytosol] -> ADP [cytosol] + Chsterol c [cytosol] + H+ [cytosol] + Phosphate [cytosol]. MNXR1163, no gene assigned.
- CoA [extracellular space] <-> CoA [cytosol]. COAt, no gene assigned.
- ATP [cytosol] + L-Cysteine [extracellular space] + H2O [cytosol] -> ADP [cytosol] + L-Cysteine [cytosol] + H+ [cytosol] + Phosphate [cytosol]. L-cysteine transport via ABC system (EC 3.6.3.21), encoded by k141_38_125 or k141_38_71 or k141_39_65 or k141_43_4 or (k141_38_125 and k141_38_127).
- D-Alanine [extracellular space] + H+ [extracellular space] -> D-Alanine [cytosol] + H+ [cytosol]. D-alanine transport via proton symport, encoded by k141_43_2 or k141_43_6.
- Dextrin [extracellular space] + H+ [extracellular space] -> Dextrin [cytosol] + H+ [cytosol]. Dextrin transport in via proton symport, no gene assigned.
- Diacetyl [cytosol] <-> Diacetyl [extracellular space]. Diacetyl diffusion, no gene assigned.
- Ala L asp L [extracellular space] + ATP [cytosol] + H2O [cytosol] -> ADP [cytosol] + Ala L asp L [cytosol] + H+ [cytosol] + Phosphate [cytosol]. Dipeptide transport via ABC system  ala asp, encoded by k141_42_3 and k141_42_40 and k141_42_41.
- ATP [cytosol] + Gly glu L [extracellular space] + H2O [cytosol] -> ADP [cytosol] + Gly glu L [cytosol] + H+ [cytosol] + Phosphate [cytosol]. Dipeptide transport via ABC system  gly glu, encoded by k141_42_3 and k141_42_40 and k141_42_41.
- ATP [cytosol] + H2O [cytosol] + Met L ala L C8H16N2O3S [extracellular space] -> ADP [cytosol] + H+ [cytosol] + Met L ala L C8H16N2O3S [cytosol] + Phosphate [cytosol]. Dipeptide transport via ABC system  met ala, encoded by k141_42_3 and k141_42_40 and k141_42_41.
- ATP [cytosol] + Gly asp L [extracellular space] + H2O [cytosol] -> ADP [cytosol] + Gly asp L [cytosol] + H+ [cytosol] + Phosphate [cytosol]. Dipeptide transport via ABC system  gly asp, encoded by k141_42_3 and k141_42_40 and k141_42_41.
- ATP [cytosol] + Gly pro L C7H12N2O3 [extracellular space] + H2O [cytosol] -> ADP [cytosol] + Gly pro L C7H12N2O3 [cytosol] + H+ [cytosol] + Phosphate [cytosol]. Dipeptide transport via ABC system  gly pro L, encoded by k141_42_3 and k141_42_40 and k141_42_41.
- ATP [cytosol] + Cys Gly [extracellular space] + H2O [cytosol] -> ADP [cytosol] + Cys Gly [cytosol] + H+ [cytosol] + Phosphate [cytosol]. Dipeptide transport via ABC system  cgly, encoded by k141_42_3 and k141_42_40 and k141_42_41.
- Ala L glu L [extracellular space] + ATP [cytosol] + H2O [cytosol] -> ADP [cytosol] + Ala L glu L [cytosol] + H+ [cytosol] + Phosphate [cytosol]. Dipeptide transport via ABC system  ala glu, encoded by k141_42_3 and k141_42_40 and k141_42_41.
- ATP [cytosol] + Gly asn L [extracellular space] + H2O [cytosol] -> ADP [cytosol] + Gly asn L [cytosol] + H+ [cytosol] + Phosphate [cytosol]. Dipeptide transport via ABC system  gly asn, encoded by k141_42_3 and k141_42_40 and k141_42_41.
- 5'-deoxyribose [cytosol] -> 5'-deoxyribose [extracellular space]. 5-Deoxy-D-ribose transport by diffusion, no gene assigned.
- H+ [extracellular space] + D-Serine [extracellular space] -> H+ [cytosol] + D-Serine [cytosol]. D-serine transport via proton symport, encoded by k141_43_2 or k141_43_6.
- 1-deoxy-D-xylulose [extracellular space] <-> 1-deoxy-D-xylulose [periplasm]. 1-deoxy-d-xyluose transport, no gene assigned.
- ATP [cytosol] + Fe2+ [extracellular space] + H2O [cytosol] -> ADP [cytosol] + Fe2+ [cytosol] + H+ [cytosol] + Phosphate [cytosol]. Iron (II) transport via ABC system, encoded by k141_33_240 or k141_33_45 or k141_33_87 or k141_42_180.
- ATP [cytosol] + Iron (Fe3+) [extracellular space] + H2O [cytosol] -> ADP [cytosol] + Iron (Fe3+) [cytosol] + H+ [cytosol] + Phosphate [cytosol]. Iron (III) transport via ABC system (EC 3.6.3.30), encoded by k141_14_74 or k141_33_45 or k141_33_87 or k141_38_99 or k141_47_57 or k141_5_25.
- Iron (Fe3+) [extracellular space] <-> Iron (Fe3+) [cytosol]. Ferric iron uptake, plasma membrane, encoded by k141_34_94.
- ATP [cytosol] + 2 Citrate [extracellular space] + Iron (Fe3+) [extracellular space] + H2O [cytosol] -> ADP [cytosol] + 2 Citrate [cytosol] + Iron (Fe3+) [cytosol] + H+ [cytosol] + Phosphate [cytosol]. Iron  III  dicitrate transport via ABC system, encoded by k141_14_86 or k141_33_87 or k141_38_115.
- D-Fructose [extracellular space] + Phosphoenolpyruvate [cytosol] -> D-Fructose 1-phosphate [cytosol] + Pyruvate [cytosol]. D-fructose transport via PEP:Pyr PTS, encoded by k141_34_137.
- D-Fructose [periplasm] + H+ [periplasm] -> D-Fructose [cytosol] + H+ [cytosol]. D-fructose transport in via proton symport (periplasm), encoded by k141_14_29.
- Galactitol [extracellular space] + Phosphoenolpyruvate [cytosol] -> Galactitol 1-phosphate [cytosol] + Pyruvate [cytosol]. Galactitol transport via PEP:Pyr PTS, encoded by k141_34_137.
- ATP [cytosol] + D-Galactose [extracellular space] + H2O [cytosol] -> ADP [cytosol] + D-Galactose [cytosol] + H+ [cytosol] + Phosphate [cytosol]. D-galactose transport via ABC system (EC 3.6.3.17), encoded by k141_14_37 or k141_38_83.
- D-Galactose [extracellular space] + H+ [extracellular space] -> D-Galactose [cytosol] + H+ [cytosol]. D galactose transport in via proton symport, encoded by k141_14_29 or k141_33_106.
- D-Glucosamine [extracellular space] + Phosphoenolpyruvate [cytosol] -> D-Glucosamine 6-phosphate [cytosol] + Pyruvate [cytosol]. D-glucosamine transport via PEP:Pyr PTS, encoded by k141_14_30 or k141_34_137.
- ATP [cytosol] + D-Glucose [extracellular space] + H2O [cytosol] -> ADP [cytosol] + D-Glucose [cytosol] + H+ [cytosol] + Phosphate [cytosol]. D-glucose transport via ABC system (EC 3.6.3.17), encoded by k141_14_37 or (k141_11_11 and k141_34_124) or (k141_34_124 and k141_35_32) or (k141_11_13 and k141_35_32 and k141_4_44 and k141_4_45).
- D-Glucose [extracellular space] + Phosphoenolpyruvate [cytosol] -> D-Glucose 6-phosphate [cytosol] + Pyruvate [cytosol]. D-glucose transport via PEP:Pyr PTS, encoded by k141_14_30 or k141_34_137 or (k141_14_30 and k141_34_137).
- ATP [cytosol] + L-Glutamine [extracellular space] + H2O [cytosol] -> ADP [cytosol] + L-Glutamine [cytosol] + H+ [cytosol] + Phosphate [cytosol]. L-glutamine transport via ABC system (EC 3.6.3.21), encoded by k141_38_125 or k141_38_71 or k141_39_109 or k141_39_65 or k141_43_4 or (k141_38_126 and k141_39_65) or (k141_38_71 and k141_39_64) or (k141_38_72 and k141_39_109) or (k141_38_125 and k141_38_126 and k141_38_127 and k141_38_128) or (k141_38_125 and k141_38_71 and k141_38_72 and k141_38_73).
- ATP [cytosol] + Beta-1,3/1,4-glucan (Barley, n=6, Glc beta1->3,4 Glc) [extracellular space] + H2O [cytosol] -> ADP [cytosol] + Beta-1,3/1,4-glucan (Barley, n=6, Glc beta1->3,4 Glc) [cytosol] + H+ [cytosol] + Phosphate [cytosol]. Glucan transport via ATP transporter, no gene assigned.
- ATP [cytosol] + Beta-1,3/1,4-glucan (Barley, n=4, Glc beta1->3,4 Glc) [extracellular space] + H2O [cytosol] -> ADP [cytosol] + Beta-1,3/1,4-glucan (Barley, n=4, Glc beta1->3,4 Glc) [cytosol] + H+ [cytosol] + Phosphate [cytosol]. Glucan transport via ATP transporter, no gene assigned.
- ATP [cytosol] + L-Glutamate [extracellular space] + H2O [cytosol] -> ADP [cytosol] + L-Glutamate [cytosol] + H+ [cytosol] + Phosphate [cytosol]. L-glutamate transport via ABC system (EC 3.6.3.21), encoded by k141_38_125 or k141_38_71 or k141_39_65 or k141_43_4 or (k141_38_125 and k141_38_71) or (k141_38_71 and k141_39_64).
- ATP [cytosol] + Glycine betaine [extracellular space] + H2O [cytosol] -> ADP [cytosol] + Glycine betaine [cytosol] + H+ [cytosol] + Phosphate [cytosol]. Glycine betaine transport via ABC system, encoded by k141_33_195 or k141_44_4 or (k141_33_133 and k141_42_132 and k141_42_216).
- ATP [cytosol] + Glycerol 3-phosphate [extracellular space] + H2O [cytosol] -> ADP [cytosol] + Glycerol 3-phosphate [cytosol] + H+ [cytosol] + Phosphate [cytosol]. Sn-Glycerol 3-phosphate transport via ABC system (EC 3.6.3.20), encoded by (k141_4_45 and k141_6_8) or (k141_14_37 and k141_34_124 and k141_35_32).
- ATP [cytosol] + Glycine [periplasm] + H2O [cytosol] -> ADP [cytosol] + Glycine [cytosol] + H+ [cytosol] + Phosphate [cytosol]. Glycine transport via ABC system, encoded by (k141_38_126 and k141_38_71 and k141_38_73) or (k141_14_112 and k141_14_113 and k141_14_114 and k141_14_115).
- ATP [cytosol] + Reduced glutathione [extracellular space] + H2O [cytosol] -> ADP [cytosol] + Reduced glutathione [cytosol] + H+ [cytosol] + Phosphate [cytosol]. Glutathione transport, encoded by k141_42_3 or (k141_38_125 and k141_38_127) or (k141_38_125 and k141_38_71) or (k141_42_3 and k141_42_41) or (k141_42_3 and k141_42_42) or (k141_39_82 and k141_39_83 and k141_42_3) or (k141_42_3 and k141_42_41 and k141_42_42).
- Hydrogen sulfide [cytosol] <-> Hydrogen sulfide [extracellular space]. H2s transport (diffusion), spontaneous (no gene).
- ATP [cytosol] + H2O [cytosol] + Hexanesulfonate [extracellular space] -> ADP [cytosol] + H+ [cytosol] + Hexanesulfonate [cytosol] + Phosphate [cytosol]. Hexanesulfonate transport via ABC system, encoded by k141_14_86.
- 3-[(3aS,4S,5R,7aS)-5-hydroxy-7a-methyl-1-oxo-octahydro-1H-indene-4-carboxylate [extracellular space] <-> 3-[(3aS,4S,5R,7aS)-5-hydroxy-7a-methyl-1-oxo-octahydro-1H-indene-4-carboxylate [cytosol]. THIA Transport, no gene assigned.
- ATP [cytosol] + H2O [cytosol] + L-Histidine [extracellular space] -> ADP [cytosol] + H+ [cytosol] + L-Histidine [cytosol] + Phosphate [cytosol]. L-histidine transport via ABC system (EC 3.6.3.21), encoded by k141_38_125 or k141_38_71 or k141_39_65 or k141_43_4.
- H+ [extracellular space] + L-Histidine [extracellular space] -> H+ [cytosol] + L-Histidine [cytosol]. L histidine reversible transport via proton symport, encoded by k141_42_234.
- 4-Amino-5-hydroxymethyl-2-methylpyrimidine [extracellular space] + ATP [cytosol] + H2O [cytosol] -> 4-Amino-5-hydroxymethyl-2-methylpyrimidine [cytosol] + ADP [cytosol] + H+ [cytosol] + Phosphate [cytosol]. Hydroxymethl pyrimidine phosphate ABC transport, encoded by k141_33_12.
- ATP [cytosol] + H2O [cytosol] + L-Isoleucine [extracellular space] -> ADP [cytosol] + H+ [cytosol] + L-Isoleucine [cytosol] + Phosphate [cytosol]. L-isoleucine transport via ABC system, encoded by k141_38_125 or k141_38_71 or k141_39_65 or k141_43_4 or (k141_14_112 and k141_14_113 and k141_14_114 and k141_14_115).
- H+ [extracellular space] + L-Isoleucine [extracellular space] -> H+ [cytosol] + L-Isoleucine [cytosol]. L isoleucine reversible transport via proton symport, encoded by k141_14_66 or k141_42_157 or (k141_14_65 and k141_14_66).
- Myo-Inositol [extracellular space] <-> Myo-Inositol [cytosol]. Myo-Inositol transport (transport mechanism unknown - evidence from biolog data), no gene assigned.
- ATP [cytosol] + H2O [cytosol] + Myo-Inositol [extracellular space] -> ADP [cytosol] + H+ [cytosol] + Myo-Inositol [cytosol] + Phosphate [cytosol]. Inositol transport in via ABC transport, encoded by k141_35_32.
- H+ [extracellular space] + Myo-Inositol [extracellular space] -> H+ [cytosol] + Myo-Inositol [cytosol]. Inositol transport in via proton symport, encoded by k141_14_29 or k141_42_33.
- ATP [cytosol] + H2O [cytosol] + Lactose [extracellular space] -> ADP [cytosol] + H+ [cytosol] + Lactose [cytosol] + Phosphate [cytosol]. Lactose transport via ABC system (import), encoded by (k141_11_11 and k141_34_124) or (k141_39_72 and k141_6_8).
- L-Cysteate [extracellular space] + ATP [cytosol] + H2O [cytosol] -> L-Cysteate [cytosol] + ADP [cytosol] + H+ [cytosol] + Phosphate [cytosol]. Cysteate transport via ABC system, encoded by k141_14_86.
- ATP [cytosol] + H2O [cytosol] + L-Leucine [extracellular space] -> ADP [cytosol] + H+ [cytosol] + L-Leucine [cytosol] + Phosphate [cytosol]. L-leucine transport via ABC system, encoded by k141_38_125 or k141_38_71 or k141_39_65 or k141_43_4 or (k141_14_112 and k141_14_113 and k141_14_114 and k141_14_115).
- L-Leucine [periplasm] + Sodium [periplasm] <-> L-Leucine [cytosol] + Sodium [cytosol]. L-leucine transport in via sodium symport, encoded by k141_42_157.
- H+ [extracellular space] + L-Leucine [extracellular space] -> H+ [cytosol] + L-Leucine [cytosol]. L leucine reversible transport via proton symport, encoded by k141_14_66 or k141_39_93 or k141_42_157 or (k141_14_65 and k141_14_66).
- H+ [extracellular space] + Lipoate [extracellular space] -> H+ [cytosol] + Lipoate [cytosol]. Lipoate transport via proton symport, encoded by k141_41_18.
- ATP [cytosol] + H2O [cytosol] + Laminaribiose [extracellular space] -> ADP [cytosol] + H+ [cytosol] + Laminaribiose [cytosol] + Phosphate [cytosol]. Laminoribiose transport via ABC-transporter, encoded by k141_14_37.
- ATP [cytosol] + H2O [cytosol] + Maltoheptaose [extracellular space] -> ADP [cytosol] + H+ [cytosol] + Maltoheptaose [cytosol] + Phosphate [cytosol]. MALTHPabc, encoded by k141_34_124 and k141_35_32.
- ATP [cytosol] + H2O [cytosol] + Maltohexaose [extracellular space] -> ADP [cytosol] + H+ [cytosol] + Maltohexaose [cytosol] + Phosphate [cytosol]. Maltohexaose transport via ABC system, encoded by k141_35_32 and k141_38_106 and k141_39_78.
- ATP [cytosol] + H2O [cytosol] + Maltotriose [extracellular space] -> ADP [cytosol] + H+ [cytosol] + Maltotriose [cytosol] + Phosphate [cytosol]. Maltotriose transport via ABC system (EC 3.6.3), encoded by k141_14_37 or (k141_35_32 and k141_38_106 and k141_39_78).
- ATP [cytosol] + H2O [cytosol] + Maltose [extracellular space] -> ADP [cytosol] + H+ [cytosol] + Maltose [cytosol] + Phosphate [cytosol]. Maltose transport via ABC system (EC 3.6.3.19), encoded by k141_14_37 or k141_35_32 or (k141_11_11 and k141_34_124) or (k141_14_37 and k141_35_49) or (k141_34_124 and k141_34_125) or (k141_34_124 and k141_35_32) or (k141_35_49 and k141_35_50) or (k141_38_106 and k141_39_78) or (k141_34_125 and k141_4_44 and k141_6_6) or (k141_11_13 and k141_35_32 and k141_4_44 and k141_4_45).
- Maltose [extracellular space] + Phosphoenolpyruvate [cytosol] -> Maltose 6'-phosphate [cytosol] + Pyruvate [cytosol]. Maltose transport via PEP:Pyr PTS, encoded by k141_14_30 or k141_34_137.
- D-Malate [extracellular space] <-> D-Malate [cytosol]. D-Malate transport (transport mechanism unknown - evidence from biolog data), no gene assigned.
- ATP [cytosol] + H2O [cytosol] + Mannobiose (beta-1,4) [extracellular space] -> ADP [cytosol] + H+ [cytosol] + Mannobiose (beta-1,4) [cytosol] + Phosphate [cytosol]. Mannobiose transport via ABC transporter, encoded by k141_33_229 and k141_42_43 and k141_5_29.
- ATP [cytosol] + H2O [cytosol] + Mannotriose (beta-1,4) [extracellular space] -> ADP [cytosol] + H+ [cytosol] + Mannotriose (beta-1,4) [cytosol] + Phosphate [cytosol]. Mannotriose transport via ABC transporter, encoded by k141_33_229 and k141_42_43 and k141_5_29.
- D-Mannose [extracellular space] + Phosphoenolpyruvate [cytosol] -> D-Mannose 6-phosphate [cytosol] + Pyruvate [cytosol]. D-mannose transport via PEP:Pyr PTS, encoded by k141_34_137.
- ATP [cytosol] + H2O [cytosol] + Melibiose [extracellular space] -> ADP [cytosol] + H+ [cytosol] + Melibiose [cytosol] + Phosphate [cytosol]. Melibiose transport via ABC system (import), encoded by k141_14_37.
- ATP [cytosol] + H2O [cytosol] + D-Methionine [extracellular space] -> ADP [cytosol] + H+ [cytosol] + D-Methionine [cytosol] + Phosphate [cytosol]. D-methionine transport via ABC system, encoded by k141_33_132 or (k141_33_132 and k141_33_133) or (k141_33_132 and k141_47_30) or (k141_33_131 and k141_33_132 and k141_33_133) or (k141_38_125 and k141_38_71 and k141_39_64).
- ATP [cytosol] + H2O [cytosol] + L-Methionine Sulfoxide [extracellular space] -> ADP [cytosol] + H+ [cytosol] + L-Methionine Sulfoxide [cytosol] + Phosphate [cytosol]. L-Methionine S-oxide transport via ABC system, encoded by k141_33_133 or (k141_33_131 and k141_33_133).
- ATP [cytosol] + H2O [cytosol] + L-methionine-R-sulfoxide [extracellular space] -> ADP [cytosol] + H+ [cytosol] + L-methionine-R-sulfoxide [cytosol] + Phosphate [cytosol]. L-Methionine R-oxide transport via ABC system, encoded by k141_33_133 or (k141_33_131 and k141_33_133).
- ATP [cytosol] + H2O [cytosol] + L methionine R oxide [extracellular space] -> ADP [cytosol] + H+ [cytosol] + L methionine R oxide [cytosol] + Phosphate [cytosol]. L methionine R oxide transport via ABC system, encoded by k141_33_132 or (k141_38_125 and k141_38_71 and k141_39_64).
- ATP [cytosol] + H2O [cytosol] + L Methionine S oxide [extracellular space] -> ADP [cytosol] + H+ [cytosol] + L Methionine S oxide [cytosol] + Phosphate [cytosol]. L methionine S oxide transport via ABC system, encoded by k141_33_132 or (k141_38_125 and k141_38_71 and k141_39_64).
- ATP [cytosol] + H2O [cytosol] + L-Methionine [extracellular space] -> ADP [cytosol] + H+ [cytosol] + L-Methionine [cytosol] + Phosphate [cytosol]. L-methionine transport via ABC system, encoded by k141_33_132 or k141_33_133 or k141_38_125 or k141_38_71 or k141_39_65 or k141_43_4 or (k141_33_132 and k141_33_133) or (k141_33_131 and k141_33_132 and k141_33_133) or (k141_38_125 and k141_38_71 and k141_39_64).
- D-Mannitol [extracellular space] + Phosphoenolpyruvate [cytosol] -> D-Mannitol 1-phosphate [cytosol] + Pyruvate [cytosol]. Mannitol transport via PEP:Pyr PTS, encoded by k141_34_137.
- ATP [cytosol] + H2O [cytosol] + Methanesulfonate [extracellular space] -> ADP [cytosol] + H+ [cytosol] + Methanesulfonate [cytosol] + Phosphate [cytosol]. Methanesulfonate transport via ABC system, encoded by k141_14_86.
- ATP [cytosol] + H2O [cytosol] + Nickel [extracellular space] -> ADP [cytosol] + H+ [cytosol] + Nickel [cytosol] + Phosphate [cytosol]. Nickel transport via ABC system (EC 3.6.3.24), encoded by k141_33_132 or k141_42_1 or (k141_42_1 and k141_42_42).
- Oxalate [extracellular space] <-> Oxalate [cytosol]. OXAt_1, no gene assigned.
- H+ [extracellular space] + L-Phenylalanine [extracellular space] -> H+ [cytosol] + L-Phenylalanine [cytosol]. L phenylalanine reversible transport via proton symport, encoded by k141_43_6 or (k141_23_45 and k141_43_2).
- ATP [cytosol] + H2O [cytosol] + Phosphate [extracellular space] -> ADP [cytosol] + H+ [cytosol] + 2 Phosphate [cytosol]. Phosphate transport via ABC system (EC 3.6.3.27), encoded by k141_47_29 or k141_47_30 or k141_47_31 or (k141_47_29 and k141_47_30) or (k141_47_29 and k141_47_31) or (k141_47_29 and k141_47_30 and k141_47_31) or (k141_47_29 and k141_47_30 and k141_47_32) or (k141_47_29 and k141_47_30 and k141_47_31 and k141_47_32).
- Propanoyl phosphate [extracellular space] <-> Propanoyl phosphate [cytosol]. Propanoyl phosphate transport (transport mechanism unknown - evidence from biolog data), no gene assigned.
- ATP [cytosol] + H2O [cytosol] + Diphosphate [extracellular space] -> ADP [cytosol] + H+ [cytosol] + Phosphate [cytosol] + Diphosphate [cytosol]. Diphosphate transport in via ABC system, encoded by k141_47_29.
- H+ [extracellular space] + Diphosphate [extracellular space] -> H+ [cytosol] + Diphosphate [cytosol]. Diphosphate transporter,, encoded by k141_33_190.
- ATP [cytosol] + H2O [cytosol] + Proline-histidine-glutamine tripeptide [extracellular space] -> ADP [cytosol] + H+ [cytosol] + Phosphate [cytosol] + Proline-histidine-glutamine tripeptide [cytosol]. Tripeptide Opp3 transport, encoded by k141_42_3 and k141_42_41.
- ATP [cytosol] + H2O [cytosol] + L-Proline [extracellular space] -> ADP [cytosol] + H+ [cytosol] + Phosphate [cytosol] + L-Proline [cytosol]. L-proline transport via ABC system, encoded by k141_33_195 or k141_38_125 or k141_38_71 or k141_39_65 or k141_43_4 or k141_44_4.
- ATP [cytosol] + H2O [cytosol] + Putrescine [extracellular space] -> ADP [cytosol] + H+ [cytosol] + Phosphate [cytosol] + Putrescine [cytosol]. Putrescine transport via ABC system (EC 3.6.3.31), encoded by k141_11_19 or k141_47_57 or (k141_34_125 and k141_47_57).
- Agmatine [periplasm] + Putrescine [cytosol] <-> Agmatine [cytosol] + Putrescine [periplasm]. Agmatine/putrescine antiporter (periplasm), encoded by k141_43_2.
- H+ [extracellular space] + Riboflavin C17H20N4O6 [extracellular space] -> H+ [cytosol] + Riboflavin C17H20N4O6 [cytosol]. Riboflavin transport in via proton symport, encoded by k141_38_93.
- L-Rhamnose [extracellular space] <-> L-Rhamnose [cytosol]. L-Rhamnose transport (transport mechanism unknown - evidence from biolog data), no gene assigned.
- ATP [cytosol] + H2O [cytosol] + L-Rhamnose [extracellular space] -> ADP [cytosol] + H+ [cytosol] + Phosphate [cytosol] + L-Rhamnose [cytosol]. L-rhamnose transport (ATP-dependent), encoded by k141_21_1 and k141_42_3 and k141_42_43.
- ATP [cytosol] + H2O [cytosol] + Serine-glutamine-glycine tripeptide [extracellular space] -> ADP [cytosol] + H+ [cytosol] + Phosphate [cytosol] + Serine-glutamine-glycine tripeptide [cytosol]. Tripeptide transport, encoded by k141_42_3 and k141_42_41.
- ATP [cytosol] + H2O [cytosol] + L-Serine [periplasm] -> ADP [cytosol] + H+ [cytosol] + Phosphate [cytosol] + L-Serine [cytosol]. L-serine transport via ABC system (periplasm), encoded by k141_14_112 and k141_14_113 and k141_14_114 and k141_14_115.
- H+ [extracellular space] + L-Serine [extracellular space] -> H+ [cytosol] + L-Serine [cytosol]. L serine reversible transport via proton symport, encoded by k141_43_2 or k141_43_6.
- H+ [extracellular space] + Shikimate [extracellular space] -> H+ [cytosol] + Shikimate [cytosol]. SKMt2, encoded by k141_34_28.
- ATP [cytosol] + H2O [cytosol] + Iron bound extracellular staphyloferrin B [extracellular space] -> ADP [cytosol] + Fe2+ [cytosol] + H+ [cytosol] + Phosphate [cytosol] + Staphyloferrin B [cytosol]. Siderophore Mediated Iron Acquisition: Staphyloferrin A transport via ABC, encoded by k141_33_87.
- Staphyloferrin B [cytosol] -> Staphyloferrin B [extracellular space]. STFRNBt, no gene assigned.
- ATP [cytosol] + H2O [cytosol] + Iron bound extracellular staphyloferrin A [extracellular space] -> ADP [cytosol] + Fe2+ [cytosol] + H+ [cytosol] + Phosphate [cytosol] + Staphyloferrin A [cytosol]. Siderophore Mediated Iron Acquisition: Staphyloferrin B transport via ABC, encoded by k141_33_87.
- ATP [cytosol] + H2O [cytosol] + Staphyloferrin A [cytosol] -> ADP [cytosol] + H+ [cytosol] + Phosphate [cytosol] + Staphyloferrin A [extracellular space]. Siderophore Mediated Iron Acquisition: Staphyloferrin A export, encoded by k141_33_87.
- ATP [cytosol] + H2O [cytosol] + Spermidine [extracellular space] -> ADP [cytosol] + H+ [cytosol] + Phosphate [cytosol] + Spermidine [cytosol]. Spermidine transport via ABC system (EC 3.6.3.31), encoded by k141_11_19 or k141_34_125 or k141_47_57.
- ATP [cytosol] + H2O [cytosol] + Sucrose [periplasm] -> ADP [cytosol] + H+ [cytosol] + Phosphate [cytosol] + Sucrose [cytosol]. Sucrose ABC transporter (periplasm), encoded by k141_14_36 and k141_34_125 and k141_35_32.
- Phosphoenolpyruvate [cytosol] + Sucrose [extracellular space] -> Pyruvate [cytosol] + Sucrose 6-phosphate [cytosol]. Sucrose transport via PEP:Pyr PTS, encoded by k141_14_30 or k141_34_137 or (k141_14_30 and k141_34_137).
- ATP [cytosol] + H2O [cytosol] + Sulfate [extracellular space] -> ADP [cytosol] + H+ [cytosol] + Phosphate [cytosol] + Sulfate [cytosol]. Sulfate transport via ABC system (EC 3.6.3.25), encoded by k141_39_109 or k141_47_57.
- Sulfur [extracellular space] <-> Sulfur [cytosol]. Sulfur diffusion, spontaneous (no gene).
- Succinate [cytosol] + L-tartrate [extracellular space] <-> Succinate [extracellular space] + L-tartrate [cytosol]. Tartrate/succinate antiporter, no gene assigned.
- ATP [cytosol] + H2O [cytosol] + Taurine [extracellular space] -> ADP [cytosol] + H+ [cytosol] + Phosphate [cytosol] + Taurine [cytosol]. Taurine transport via ABC system (EC 3.6.3.36), encoded by k141_14_86 or k141_42_132.
- ATP [cytosol] + H2O [cytosol] + Thiamin [extracellular space] -> ADP [cytosol] + H+ [cytosol] + Phosphate [cytosol] + Thiamin [cytosol]. Thiamine transport via ABC system, encoded by k141_33_12.
- H+ [extracellular space] + L-Threonine [extracellular space] -> H+ [cytosol] + L-Threonine [cytosol]. L threonine reversible transport via proton symport, encoded by k141_43_6.
- ATP [cytosol] + H2O [cytosol] + Trehalose [extracellular space] -> ADP [cytosol] + H+ [cytosol] + Phosphate [cytosol] + Trehalose [cytosol]. Trehalose  transport via ABC system, encoded by k141_14_37 or (k141_34_124 and k141_35_32).
- Phosphoenolpyruvate [cytosol] + Trehalose [extracellular space] -> Pyruvate [cytosol] + Alpha,alpha'-Trehalose 6-phosphate [cytosol]. Trehalose transport via PEP:Pyr PTS (EC 2.7.1.69), encoded by k141_34_137.
- H+ [extracellular space] + L-Tryptophan [extracellular space] -> H+ [cytosol] + L-Tryptophan [cytosol]. L tryptophan reversible transport via proton symport, encoded by k141_43_2 or k141_43_6.
- ATP [cytosol] + H2O [cytosol] + Thiosulfate [extracellular space] -> ADP [cytosol] + H+ [cytosol] + Phosphate [cytosol] + Thiosulfate [cytosol]. Thiosulfate transport via ABC system (EC 3.6.3.25), encoded by k141_39_109.
- H+ [extracellular space] + L-Tyrosine [extracellular space] -> H+ [cytosol] + L-Tyrosine [cytosol]. L tyrosine reversible transport via proton symport, encoded by k141_43_2 or k141_43_6.
- H+ [extracellular space] + Urate [extracellular space] -> H+ [cytosol] + Urate [cytosol]. Urate permease, encoded by k141_33_205.
- H+ [extracellular space] + Uracil [extracellular space] -> H+ [cytosol] + Uracil [cytosol]. Uracil transport in via proton symport, encoded by k141_33_184.
- ATP [cytosol] + H2O [cytosol] + L-Valine [extracellular space] -> ADP [cytosol] + H+ [cytosol] + Phosphate [cytosol] + L-Valine [cytosol]. L-valine transport via ABC system, encoded by k141_38_125 or k141_38_71 or k141_39_65 or k141_43_4 or (k141_14_112 and k141_14_113 and k141_14_114 and k141_14_115).
- H+ [extracellular space] + L-Valine [extracellular space] -> H+ [cytosol] + L-Valine [cytosol]. L valine reversible transport via proton symport, encoded by k141_14_66 or k141_39_93 or k141_42_157 or (k141_14_65 and k141_14_66).
- H+ [extracellular space] + Xanthine [extracellular space] -> H+ [cytosol] + Xanthine [cytosol]. Xanthine transport in via proton symport, encoded by k141_33_205.
- ATP [cytosol] + H2O [cytosol] + Xylotriose [extracellular space] -> ADP [cytosol] + H+ [cytosol] + Phosphate [cytosol] + Xylotriose [cytosol]. Xylotriose ABC transport, no gene assigned.
- ATP [cytosol] + H2O [cytosol] + Xylan (4 backbone units, 1 glcur side chain) [extracellular space] -> ADP [cytosol] + H+ [cytosol] + Phosphate [cytosol] + Xylan (4 backbone units, 1 glcur side chain) [cytosol]. Oligo-xylan ABC transport, encoded by k141_42_3 and k141_42_43.
- ATP [cytosol] + H2O [cytosol] + Xylobiose [extracellular space] -> ADP [cytosol] + H+ [cytosol] + Phosphate [cytosol] + Xylobiose [cytosol]. Xylobiose ABC transport, no gene assigned.
- ATP [cytosol] + H2O [cytosol] + D-Xylose [extracellular space] -> ADP [cytosol] + H+ [cytosol] + Phosphate [cytosol] + D-Xylose [cytosol]. D-xylose transport via ABC system, encoded by (k141_14_93 and k141_38_84) or (k141_42_3 and k141_42_43).
- H+ [extracellular space] + D-Xylose [extracellular space] -> H+ [cytosol] + D-Xylose [cytosol]. D-xylose transport in via proton symport, encoded by k141_14_29 or k141_4_44.
- Folate [extracellular space] -> Folate [cytosol]. Facilitated diffusion, encoded by k141_38_93.
- R Acetoin [extracellular space] + ATP [cytosol] + H2O [cytosol] -> R Acetoin [cytosol] + ADP [cytosol] + H+ [cytosol] + Phosphate [cytosol]. Acetoin transport via ABC system, encoded by k141_33_157 or (k141_33_45 and k141_39_109 and k141_39_111).
- R Acetoin [cytosol] + ATP [cytosol] + H2O [cytosol] -> R Acetoin [extracellular space] + ADP [cytosol] + H+ [cytosol] + Phosphate [cytosol]. Acetoin efflux  via ABC system, encoded by k141_33_45 and k141_39_109 and k141_39_111.
- Cadmium [cytosol] + H+ [extracellular space] + Potassium [extracellular space] -> Cadmium [extracellular space] + H+ [cytosol] + Potassium [cytosol]. Cadminum transport out via antiport, encoded by k141_4_19.
- Potassium [cytosol] + Ammonium [extracellular space] -> Potassium [extracellular space] + Ammonium [cytosol]. Ammonium transport out via K+ antiport, encoded by k141_34_113.
- H+ [extracellular space] + Potassium [extracellular space] + Zinc [cytosol] -> H+ [cytosol] + Potassium [cytosol] + Zinc [extracellular space]. Zinc transport out via antiport, encoded by k141_4_19.
- ATP [cytosol] + H2O [cytosol] + Zinc [extracellular space] -> ADP [cytosol] + H+ [cytosol] + Phosphate [cytosol] + Zinc [cytosol]. Zinc transport via ABC system (EC 3.6.3.5), encoded by k141_33_45 or k141_33_86 or k141_34_139 or k141_42_132 or k141_5_25.
- Co2+ [cytosol] <-> Co2+ [extracellular space]. Cobalt (Co+2) transport via diffusion (extracellular to cytoplasm), encoded by k141_42_103.
- ATP [cytosol] + Co2+ [extracellular space] + H2O [cytosol] -> ADP [cytosol] + Co2+ [cytosol] + H+ [cytosol] + Phosphate [cytosol]. Cobalt transport via ABC system, encoded by k141_33_12 or k141_38_93 or k141_42_136.
- ATP [cytosol] + Copper [extracellular space] + H2O [cytosol] -> ADP [cytosol] + Copper [cytosol] + H+ [cytosol] + Phosphate [cytosol]. Copper transport via ABC system (EC 3.6.3.4), encoded by k141_34_139.
- ATP [cytosol] + Copper [cytosol] + H2O [cytosol] -> ADP [cytosol] + Copper [extracellular space] + H+ [cytosol] + Phosphate [cytosol]. Copper export via ATPase (EC 3.6.3.4), encoded by k141_34_139.
- ATP [cytosol] + H2O [cytosol] + Magnesium [extracellular space] -> ADP [cytosol] + H+ [cytosol] + Magnesium [cytosol] + Phosphate [cytosol]. Magnesium transport via ABC system (EC 3.6.3.2), encoded by k141_42_103.
- Magnesium [cytosol] <-> Magnesium [extracellular space]. Magnesium transport in/out via permease (no H+), encoded by k141_42_103.
- ATP [cytosol] + H2O [cytosol] + Manganese [extracellular space] -> ADP [cytosol] + H+ [cytosol] + Manganese [cytosol] + Phosphate [cytosol]. Manganese transport via ABC system (EC 3.6.3.35), encoded by k141_33_45 or k141_33_86 or k141_42_144.
- ATP [cytosol] + H2O [cytosol] + Manganese [cytosol] -> ADP [cytosol] + H+ [cytosol] + Manganese [extracellular space] + Phosphate [cytosol]. T0034b (EC 3.6.3.35), encoded by k141_33_86.
- H+ [extracellular space] + Manganese [extracellular space] -> H+ [cytosol] + Manganese [cytosol]. Manganese transport in via proton symport, encoded by k141_11_4.
- 2 H+ [extracellular space] + Manganese [cytosol] -> 2 H+ [cytosol] + Manganese [extracellular space]. Mn2t, encoded by k141_11_4.
- ATP [cytosol] + H2O [cytosol] + Molybdate [extracellular space] -> ADP [cytosol] + H+ [cytosol] + Molybdate [cytosol] + Phosphate [cytosol]. Molybdate transport via ABC system (EC 3.6.3.29), encoded by k141_38_99.
- ATP [cytosol] + H2O [cytosol] + Molybdate [cytosol] -> ADP [cytosol] + H+ [cytosol] + Molybdate [extracellular space] + Phosphate [cytosol]. T06232b (EC 3.6.3.29), encoded by k141_38_99.
- ATP [cytosol] + H2O [cytosol] + D-Ribose [extracellular space] -> ADP [cytosol] + H+ [cytosol] + Phosphate [cytosol] + D-Ribose [cytosol]. D-ribose transport via ABC system (EC 3.6.3.17), encoded by (k141_11_11 and k141_34_124) or (k141_14_92 and k141_38_85) or (k141_14_92 and k141_38_86) or (k141_34_124 and k141_35_32) or (k141_14_92 and k141_38_83 and k141_38_85) or (k141_14_92 and k141_38_83 and k141_38_86) or (k141_38_83 and k141_38_84 and k141_38_86) or (k141_11_13 and k141_35_32 and k141_4_44 and k141_4_45).
- ATP [cytosol] + H2O [cytosol] + D-Ribose [cytosol] -> ADP [cytosol] + H+ [cytosol] + Phosphate [cytosol] + D-Ribose [extracellular space]. D ribose transport out via ABC system, encoded by k141_14_92 and k141_38_83 and k141_38_86.